biotin biosynthesis I in Odoribacter splanchnicus DSM 20712
Subsystem of . (ModelSEED/MicrobiomeNotebooks), a genome-scale metabolic model of Odoribacter splanchnicus DSM 20712. It holds 9 reactions and 6 genes.
The model file names no subsystems; reactions are grouped by the subsystem or pathway that their identifiers have in BiGG, VMH, KEGG or MetaCyc, so a group may be only a fragment of its pathway.

1. 3-oxo-pimeloyl-[acp] methyl ester reductase, EC 1.1.1.100
   NADPH + H+ + 3-Ketopimeloyl-ACP-methyl-esters <=> NADP + 3-hydroxypimeloyl-ACP-methyl-esters  (cytosol)
   Genes: GBBCGM_03370 or GBBCGM_03370

2. RXN-11481, EC 4.2.1.59
   3-hydroxypimeloyl-ACP-methyl-esters => H2O + Enoylpimeloyl-ACP-methyl-esters  (cytosol)
   Genes: GBBCGM_09725

3. RXN-11482, EC 1.3.1.10
   NADPH + H+ + Enoylpimeloyl-ACP-methyl-esters <=> NADP + O-[S-(6-methoxycarbonylhexanoyl)pantetheine-4'-phosphoryl]-L-serine(1-) residue  (cytosol)
   Genes: GBBCGM_03835

4. [c0], EC 2.1.1.197
   S-Adenosyl-L-methionine + Malonyl-acyl-carrierprotein- <=> S-Adenosyl-homocysteine + Malonyl-acp-methyl-ester  (cytosol)
   Genes: GBBCGM_03700

5. 3-oxo-glutaryl-[acp] methyl ester synthase
   Malonyl-acyl-carrierprotein- + Malonyl-acp-methyl-ester <=> CO2 + ACP + 3-Ketoglutaryl-ACP-methyl-ester  (cytosol)
   Genes: GBBCGM_15200

6. 3-oxo-glutaryl-[acp] methyl ester reductase, EC 1.1.1.100
   NADPH + H+ + 3-Ketoglutaryl-ACP-methyl-ester <=> NADP + 3-Hydroxyglutaryl-ACP-methyl-ester  (cytosol)
   Genes: GBBCGM_03370

7. RXN-11477, EC 4.2.1.59
   3-Hydroxyglutaryl-ACP-methyl-ester => H2O + Enoylglutaryl-ACP-methyl-esters  (cytosol)
   Genes: GBBCGM_09725

8. RXN-11478, EC 1.3.1.10
   NADPH + H+ + Enoylglutaryl-ACP-methyl-esters <=> NADP + Glutaryl-ACP-methyl-esters  (cytosol)
   Genes: GBBCGM_03835

9. biotin synthase, EC 2.8.1.6
   2 S-Adenosyl-L-methionine + L-Cysteine + Dethiobiotin => L-Alanine + 2 L-Methionine + BIOT + 2 5'-Deoxyadenosine  (cytosol)
   Genes: GBBCGM_03720